AGORA 1.03 Bifidobacterium catenulatum DSM 16992: Pyruvate metabolism
Organism: Bifidobacterium catenulatum DSM 16992
11 reactions and 10 genes.

1. acetaldehyde dehydrogenase (acetylating), EC 1.2.1.10
   acetaldehyde + CoA + NAD+ ⇌ Acetyl-CoA + H+ + NADH  (cytosol)
   Genes: 566552.4.peg.1339

2. Acetyl-CoA:carbon-dioxide ligase (ADP-forming)
   Acetyl-CoA + Carboxybiotin-carboxyl-carrier protein → Holocarboxylase (biotin covalent bound to Lys residue of apoC) + Malonyl-CoA  (cytosol)
   Genes: 566552.4.peg.1412

3. phosphotransacetylase, EC 2.3.1.8
   Acetyl-CoA + phosphate ⇌ Acetyl phosphate + CoA  (cytosol)
   Genes: 566552.4.peg.859

4. acetate kinase, EC 2.7.2.1, 2.7.2.15
   acetate + ATP ⇌ Acetyl phosphate + ADP  (cytosol)
   Genes: 566552.4.peg.858

5. 2-Oxogluterate synthase
   CO2 + NADH + Succinyl-CoA → 2-Oxoglutarate + CoA + NAD+  (cytosol)
   Genes: 566552.4.peg.536

6. alcohol dehydrogenase (glycerol), EC 1.1.1.21, 1.1.1.72
   D-Glyceraldehyde + H+ + NADH ⇌ Glycerol + NAD+  (cytosol)
   Genes: 566552.4.peg.1339

7. L-Lactate dehydrogenase (ubiquinone), EC 1.1.2.3
   (S)-lactate + Ubiquinone-8 → pyruvate + Ubiquinol-8  (cytosol)
   Genes: 566552.4.peg.370 or 566552.4.peg.38

8. L-Lactate dehydrogenase, reversible
   2 Ferricytochrome c + (S)-lactate ⇌ 2 Ferrocytochrome C + 2 H+ + pyruvate  (cytosol)
   Genes: 566552.4.peg.370 or 566552.4.peg.38

9. pyruvate formate lyase, EC 2.3.1.54
   CoA + pyruvate → Acetyl-CoA + Formate  (cytosol)
   Genes: 566552.4.peg.489 and 566552.4.peg.490

10. L-Lactate dehydrogenase (menaquinone), EC 1.1.2.3
   (S)-lactate + Menaquinone 8 → Menaquinol 8 + pyruvate  (cytosol)
   Genes: 566552.4.peg.370 or 566552.4.peg.38

11. phosphoenolpyruvate carboxylase, reversible
   H+ + Oxaloacetate + phosphate ⇌ CO2 + H2O + Phosphoenolpyruvate  (cytosol)
   Genes: 566552.4.peg.41

Genes: 566552.4.peg.1339, 566552.4.peg.1412, 566552.4.peg.858, 566552.4.peg.536, 566552.4.peg.370, 566552.4.peg.38, 566552.4.peg.489, 566552.4.peg.490, 566552.4.peg.41, 566552.4.peg.859